Path2Models BMID000000141069: Glycerophospholipid metabolism
Organism: Salmonella enterica subsp. arizonae serovar 62:z4,z23:- str. RSK2980
30 reactions and 47 genes.
The model assigns no subsystems; reactions are grouped by the KEGG pathway of their KEGG reaction, so a group may be only a fragment of its pathway. Arrows are two-way because the pipeline did not curate directions.

1. CDP-diacylglycerol:L-serine 3-phosphatidyltransferase, EC 2.7.8.8
   H(+) + CMP + 3-sn-phosphatidyl-L-serine ⇌ a CDP-diacylglycerol + L-serine  (intracellular)
   Genes: SARI_00273 or MetaCyc_GH9O_322_MONOMER

2. CTP:phosphatidate cytidyltransferase, EC 2.7.7.41
   H(+) + diphosphate(3-) + a CDP-diacylglycerol ⇌ H(+) + a 1,2-diacylglycerol-3-phosphate + CTP(3-)  (intracellular)
   Genes: SARI_01342 or SARI_02780 or MetaCyc_GH9O_284_MONOMER

3. acyl-CoA:1-acyl-sn-glycerol-3-phosphate 2-O-acyltransferase, EC 2.3.1.51
   a 1,2-diacylglycerol-3-phosphate + CoA ⇌ 1-acyl-sn-glycerol 3-phosphate + acyl-CoA  (intracellular)
   Genes: SARI_04455 or MetaCyc_GH9O_3953_MONOMER

4. acyl-CoA:sn-glycerol-3-phosphate 1-O-acyltransferase, EC 2.3.1.15
   CoA + 1-acyl-sn-glycerol 3-phosphate ⇌ acyl-CoA + sn-glycerol 3-phosphate(2-)  (intracellular)
   Genes: SARI_01806 or SARI_03443 or SARI_04422 or MetaCyc_GH9O_3992_MONOMER or MetaCyc_GH9O_5207_MONOMER

5. sn-Glycero-3-phosphoethanolamine glycerophosphohydrolase, EC 3.1.4.2, 3.1.4.46
   H2O + sn-glycero-3-phosphoethanolamine zwitterion ⇌ H(+) + ethanolamine + sn-glycerol 3-phosphate(2-)  (intracellular)
   Genes: SARI_00610 or SARI_04080

6. ethanolamine ammonia-lyase (acetaldehyde-forming), EC 4.3.1.7
   NH4(+) + acetaldehyde ⇌ ethanolamine  (intracellular)
   Genes: SARI_00425 or SARI_00426 or SARI_00427 or MetaCyc_GH9O_494_MONOMER

7. L-1-phosphatidylethanolamine:L-serine phosphatidyltransferase, EC 2.7.8.29
   ethanolamine + 3-sn-phosphatidyl-L-serine ⇌ sn-glycero-3-phosphoethanolamine zwitterion + L-serine  (intracellular)
   Genes: SARI_03283

8. Phosphatidylethanolamine 2-acylhydrolase, EC 3.1.1.4
   H2O + sn-glycero-3-phosphoethanolamine zwitterion ⇌ H(+) + fatty acid anion + 1-acyl-sn-glycero-3-phosphoethanolamine  (intracellular)
   Genes: SARI_03700 or MetaCyc_GH9O_4900_MONOMER

9. Phosphatidylcholine 1-acylhydrolase, EC 3.1.1.32
   H(+) + 2-acylglycerophosphocholine + fatty acid anion ⇌ H(+) + a 1,2-diacyl-sn-glycero-3-phosphocholine + H2O  (intracellular)
   Genes: SARI_03700

10. Phosphatidylcholine 2-acylhydrolase, EC 3.1.1.4
   H(+) + fatty acid anion + 1-acylglycerophosphocholine ⇌ H(+) + a 1,2-diacyl-sn-glycero-3-phosphocholine + H2O  (intracellular)
   Genes: SARI_03700 or MetaCyc_GH9O_4900_MONOMER

11. Phosphatidylserine 1-acylhydrolase, EC 3.1.1.32
   H2O + 3-sn-phosphatidyl-L-serine ⇌ 2-acyl-sn-glycero-3-phosphoserine + fatty acid anion  (intracellular)
   Genes: SARI_03700

12. Phosphatidylethanolamine 1-acylhydrolase, EC 3.1.1.32
   H2O + sn-glycero-3-phosphoethanolamine zwitterion ⇌ H(+) + fatty acid anion + 2-acyl-sn-glycero-3-phosphoethanolamine  (intracellular)
   Genes: SARI_03700

13. 1-Acyl-sn-glycero-3-phosphoethanolamine aldehydohydrolase, EC 3.1.1.5
   H2O + 1-acyl-sn-glycero-3-phosphoethanolamine ⇌ H(+) + sn-glycero-3-phosphoethanolamine zwitterion + fatty acid anion  (intracellular)
   Genes: SARI_03696

14. L-2-Lysophosphatidylethanolamine aldehydohydrolase, EC 3.1.1.5
   H2O + 2-acyl-sn-glycero-3-phosphoethanolamine ⇌ sn-glycero-3-phosphoethanolamine zwitterion + fatty acid anion  (intracellular)
   Genes: SARI_03696

15. R02744, EC 3.1.1.5
   H2O + 2-acylglycerophosphocholine ⇌ H(+) + L-alpha-glycerophosphocholine + fatty acid anion  (intracellular)
   Genes: SARI_03696 or MetaCyc_GH9O_4904_MONOMER

16. 1-Acyl-sn-glycero-3-phosphocholine acylhydrolase, EC 3.1.1.4, 3.1.1.5
   H2O + 1-acylglycerophosphocholine ⇌ L-alpha-glycerophosphocholine + fatty acid anion  (intracellular)
   Genes: SARI_03696

17. sn-Glycero-3-phosphocholine glycerophosphohydrolase, EC 3.1.4.2, 3.1.4.46
   H2O + L-alpha-glycerophosphocholine ⇌ H(+) + sn-glycerol 3-phosphate(2-) + choline  (intracellular)
   Genes: SARI_00610 or SARI_04080

18. sn-Glycerol-3-phosphate:NAD+ 2-oxidoreductase, EC 1.1.1.261, 1.1.1.8, 1.1.1.94
   H(+) + NADH(2-) + glycerone phosphate ⇌ sn-glycerol 3-phosphate(2-) + NAD(+)  (intracellular)
   Genes: SARI_03941

19. sn-Glycerol-3-phosphate:NADP+ 2-oxidoreductase, EC 1.1.1.261, 1.1.1.94
   H(+) + NADPH + glycerone phosphate ⇌ NADP(+) + sn-glycerol 3-phosphate(2-)  (intracellular)
   Genes: SARI_03941 or MetaCyc_GH9O_4370_MONOMER or MetaCyc_GH9O_4586_MONOMER

20. sn-Glycerol-3-phosphate:(acceptor) 2-oxidoreductase, EC 1.1.5.3, 1.1.99.5
   H(+) + sn-glycerol 3-phosphate(2-) + FAD ⇌ H(+) + FADH2 + glycerone phosphate  (intracellular)
   Genes: SARI_00606 or SARI_00607 or SARI_00608 or SARI_04095

21. Phosphatidylglycerophosphate phosphohydrolase, EC 3.1.3.27
   H2O + 3-(3-sn-phosphatidyl)-sn-glycerol 1-phosphate ⇌ sn-glycerol 3-phosphate(2-) + phosphate  (intracellular)
   Genes: SARI_01252 or SARI_02506 or MetaCyc_GH9O_1538_MONOMER or MetaCyc_GH9O_3156_MONOMER

22. CDP-diacylglycerol:sn-glycerol-3-phosphate 3-phosphatidyltransferase, EC 2.7.8.5
   H(+) + CMP + 3-(3-sn-phosphatidyl)-sn-glycerol 1-phosphate ⇌ a CDP-diacylglycerol + sn-glycerol 3-phosphate(2-)  (intracellular)
   Genes: SARI_00992 or MetaCyc_GH9O_1209_MONOMER

23. CDP-diacylglycerol phosphatidylhydrolase, EC 3.6.1.26
   H2O + a CDP-diacylglycerol ⇌ 2 H(+) + a 1,2-diacylglycerol-3-phosphate + CMP  (intracellular)
   Genes: SARI_03579 or MetaCyc_GH9O_5027_MONOMER

24. ATP:1,2-diacylglycerol 3-phosphotransferase, EC 2.7.1.107
   H(+) + a 1,2-diacylglycerol-3-phosphate + ADP ⇌ ATP + 1,2-diacyl-sn-glycerol  (intracellular)
   Genes: SARI_03442 or MetaCyc_GH9O_5208_MONOMER

25. 1,2-diacyl-sn-glycerol 3-phosphate phosphohydrolase, EC 3.1.3.4, 3.1.3.81
   1,2-diacyl-sn-glycerol + phosphate ⇌ a 1,2-diacylglycerol-3-phosphate + H2O  (intracellular)
   Genes: SARI_03442

26. CTP:1,2-diacyl-sn-glycerol 3-phosphotransferase, EC 2.7.1.174
   H(+) + a 1,2-diacylglycerol-3-phosphate + CDP ⇌ 1,2-diacyl-sn-glycerol + CTP(3-)  (intracellular)
   Genes: SARI_03442

27. CDP-diacylglycerol:phosphatidylglycerol 3-phosphatidyltransferase, EC 2.7.8.-, 2.7.8.5
   H(+) + CMP + a cardiolipin ⇌ a CDP-diacylglycerol + sn-glycerol 3-phosphate(2-)  (intracellular)
   Genes: SARI_01214 or SARI_02116 or MetaCyc_GH9O_1502_MONOMER

28. R07390, EC 2.7.8.-
   alditol + a cardiolipin ⇌ 2 sn-glycerol 3-phosphate(2-)  (intracellular)
   Genes: SARI_01214 or SARI_02116 or MetaCyc_GH9O_1502_MONOMER or MetaCyc_GH9O_2701_MONOMER

29. Phsophatidyl-L-serine carboxy-lyase, EC 4.1.1.65
   H(+) + 3-sn-phosphatidyl-L-serine ⇌ CO(2) + sn-glycero-3-phosphoethanolamine zwitterion  (intracellular)
   Genes: SARI_03283 or MetaCyc_GH9O_5470_MONOMER

30. 2-Acyl-sn-glycero-3-phosphoethanolamine O-acyltransferase, EC 2.3.1.40
   2-acyl-sn-glycero-3-phosphoethanolamine + acyl-[acyl-carrier protein] ⇌ sn-glycero-3-phosphoethanolamine zwitterion + holo-[acyl-carrier protein]  (intracellular)
   Genes: SARI_04649 or MetaCyc_GH9O_3736_MONOMER